One subsystem of C_beijerinckii_13821 (DriesClose/Validation-PaRMMoSaHN), a genome-scale metabolic model of an organism or community that the file does not name: 3 reactions and 2 genes.

- H2O2 + 2 GSH => 2 H2O + Oxidized glutathione in the cytosol. Glutathione:hydrogen-peroxide oxidoreductase (EC 1.11.1.9), encoded by EGBHEG_17010 or EGBHEG_24615.
- 2 GSH + 5(S)-HPETE => H2O + Oxidized glutathione + 5-HETE in the cytosol. Glutathione: 5-HPETE oxidoreductase (EC 1.11.1.9), encoded by EGBHEG_17010 or EGBHEG_24615.
- 2 GSH + 15(S)-HPETE => H2O + Oxidized glutathione + 15(S)-HETE in the cytosol. Glutathione: 15-HPETE oxidoreductase (EC 1.11.1.9), encoded by EGBHEG_17010 or EGBHEG_24615.

Genes: EGBHEG_17010, EGBHEG_24615

Subsystem: glutathione-peroxide redox reactions